L-methionine degradation II in an organism or community that the file does not name
Subsystem of GCA_013009555.1 (dienerlab/2026_strain_course), a genome-scale metabolic model of an organism or community that the file does not name. It holds 5 reactions and 6 genes.

- H2O + L-Methionine -> NH3 + MTTL + 2-Oxobutyrate in the cytosol. L-methionine methanethiol-lyase (deaminating;2-oxobutanoate-forming) (EC 4.4.1.11), encoded by CP046176_1_1589 or CP046176_1_4005.
- H2O + Selenomethionine <-> NH3 + 2-Oxobutyrate + Methaneselenol in the cytosol. Selenomethionine methanethiol-lyase (deaminating) (EC 4.4.1.1, 4.4.1.28), encoded by CP046176_1_1589 or CP046176_1_2861 or CP046176_1_3650 or CP046176_1_4005 or CP046176_1_807 or CP046176_1_829.
- L-Methionine <-> MTTL + 2-Aminobut-2-enoate in the cytosol. L-methionine methanethiol-lyase (EC 4.4.1.11), encoded by CP046176_1_1589 or CP046176_1_4005.
- H2O + 2-Aminobut-2-enoate -> NH3 + 2-Oxobutyrate in the cytosol. 2-Aminobut-2-enoate aminohydrolase (spontaneous) (EC 4.4.1.1, 4.4.1.28), encoded by CP046176_1_1589 or CP046176_1_2861 or CP046176_1_3650 or CP046176_1_4005 or CP046176_1_807 or CP046176_1_829.
- H2O + 2-iminiopropanoate -> Pyruvate + NH3 in the cytosol. 2-iminopropanoate deaminase (EC 3.5.99.10), no gene assigned.